AGORA2 Bacteroides sp 3 1 40A: Drug metabolism (part 2 of 2)
Organism: Bacteroides sp 3 1 40A
180 reactions and 5 genes.

93. M2 Glucuronide beta-glucuronidase  extracellular, periplasmatic (GMFL_MII_GLC_GLCAASEepp)
   M2 Glucuronide + Water → D-glucuronate + Gemfibrozil M2 (Benzyl Alcohol Metabolite) + proton  (periplasm)

94. M1 Glucuronide beta-glucuronidase  extracellular, periplasmatic (GMFL_MI_GLC_GLCAASEepp)
   M1 Glucuronide + Water → D-glucuronate + Gemfibrozil M1 (4-Ring Hydroxylated Metabolite) + proton  (periplasm)

95. glucuronide-thiomethyl-acetaminophen conjugate beta-glucuronidase  extracellular, periplasmatic (GTACMP_GLCAASEepp)
   glucuronide-thiomethyl-acetaminophen conjugate + Water → D-glucuronate + thiomethyl-conjugate-acetaminophen  (periplasm)

96. H+/K+ Gastric/Non-Gastric P-ATPase And ABC ATPase, periplasmatic (HKtpp), EC 3.6.3.10, 3.6.3.12
   ATP [cytosol] + Water [cytosol] + potassium [periplasm] → ADP [cytosol] + proton [periplasm] + potassium [cytosol] + hydrogenphosphate [cytosol]

97. Hesperetin 3 7-Diglucuronide beta-glucuronidase  extracellular, periplasmatic (HST_37_DIGLC_GLCAASEe2pp)
   Water + Hesperetin 3,7-Diglucuronide → D-glucuronate + Hesperetin 3-O-Glucuronide (Aglycone Of Hesperidin)  (periplasm)

98. Hesperetin 3-O-Glucuronide (Aglycone Of Hesperidin) beta-glucuronidase  extracellular, periplasmatic (HST_3_GLC_GLCAASEepp)
   Water + Hesperetin 3-O-Glucuronide (Aglycone Of Hesperidin) → D-glucuronate + Hesperetin  (periplasm)

99. Hesperetin 3 7-Diglucuronide beta-glucuronidase  extracellular, periplasmatic (HST_37_DIGLC_GLCAASEepp)
   Water + Hesperetin 3,7-Diglucuronide → D-glucuronate + Hesperetin 7-O-Glucuronide (Aglycone Of Hesperidin)  (periplasm)

100. Hesperetin 7-O-Glucuronide (Aglycone Of Hesperidin) beta-glucuronidase  extracellular, periplasmatic (HST_7_GLC_GLCAASEepp)
   Water + Hesperetin 7-O-Glucuronide (Aglycone Of Hesperidin) → D-glucuronate + Hesperetin  (periplasm)

101. Hesperetin 3-O-Glucuronide 7-Sulfate beta-glucuronidase  extracellular, periplasmatic (HST_3GLC_7S_GLCAASEepp)
   Water + Hesperetin 3-O-Glucuronide 7-Sulfate → D-glucuronate + proton + Hesperetin 7-O-Sulfate  (periplasm)

102. Hesperetin 7-O-Glucuronide 3-Sulfate beta-glucuronidase  extracellular, periplasmatic (HST_7GLC_3S_GLCAASEepp)
   Water + Hesperetin 7-O-Glucuronide 3-Sulfate → D-glucuronate + proton + Hesperetin 3-O-Sulfate  (periplasm)

103. ibuprofen acyl glucuronide beta-glucuronidase  extracellular, periplasmatic (IBUPGLUC_GLCAASEepp)
   Water + ibuprofen acyl glucuronide → D-glucuronate + proton + ibuprofen-S  (periplasm)

104. Indomethacin Glucuronide beta-glucuronidase  extracellular, periplasmatic (IMN_GLC_GLCAASEepp)
   Water + Indomethacin Glucuronide → D-glucuronate + proton + Indomethacin  (periplasm)

105. Indanyl Glucuronide M1 beta-glucuronidase  extracellular, periplasmatic (INV_M1_GLCAASEepp)
   Water + Indanyl Glucuronide M1 → D-glucuronate + proton + Indinavir  (periplasm)

106. Isosorbide 5-Mononitrate 2-Beta-D-Glucuronide beta-glucuronidase  extracellular, periplasmatic (ISOSORBIDE_5MN_GLC_GLCAASEepp)
   Water + Isosorbide 5-Mononitrate 2-Beta-D-Glucuronide → D-glucuronate + Isosorbide 5-Mononitrate  (periplasm)

107. Ketoprofen Glucuronide beta-glucuronidase  extracellular, periplasmatic (KPROFEN_GLC_GLCAASEepp)
   Water + Ketoprofen Glucuronide → D-glucuronate + proton + Ketoprofen (2-(3-Benzoylphenyl)Propionic Acid)  (periplasm)

108. Losartan-N1-glucuronide beta-glucuronidase  extracellular, periplasmatic (LSTN1GLUC_GLCAASEepp)
   Water + Losartan-N1-glucuronide → D-glucuronate + proton + Losartan  (periplasm)

109. Losartan-M4 (glucuronide derivative) beta-glucuronidase  extracellular, periplasmatic (LSTNM4_GLCAASEepp)
   Water + Losartan-M4 (glucuronide derivative) → D-glucuronate + proton + Losartan-E3174/ losartan-M6  (periplasm)

110. Losartan-N2-glucuronide / Losartan-M7 beta-glucuronidase  extracellular, periplasmatic (LSTNM7_GLCAASEepp)
   Water + Losartan-N2-glucuronide / Losartan-M7 → D-glucuronate + proton + Losartan  (periplasm)

111. Midazolam-glucuronide beta-glucuronidase  extracellular, periplasmatic (MDZGLC_GLCAASEepp)
   Water + Midazolam-Glucuronide → D-glucuronate + Midazolam  (periplasm)

112. Midazolam Glucuronide beta-glucuronidase  extracellular, periplasmatic (MDZ_GLC_GLCAASEepp)
   Water + Midazolam Glucuronide → D-glucuronate + Midazolam  (periplasm)

113. Misonidazole Glucuronide beta-glucuronidase  extracellular, periplasmatic (MISO_GLC_GLCAASEepp)
   Water + Misonidazole Glucuronide → D-glucuronate + Misonidazole  (periplasm)

114. Morphine 3-Glucuronide beta-glucuronidase  extracellular, periplasmatic (MRPHN_3GLC_GLCAASEepp)
   Water + Morphine 3-Glucuronide → D-glucuronate + proton + Morphine  (periplasm)

115. Morphine 6-Glucuronide beta-glucuronidase  extracellular, periplasmatic (MRPHN_6GLC_GLCAASEepp)
   Water + Morphine 6-Glucuronide → D-glucuronate + proton + Morphine  (periplasm)

116. Metronidazole Beta-D-Glucuronide beta-glucuronidase  extracellular, periplasmatic (MTZ_GLC_GLCAASEepp)
   Water + Metronidazole Beta-D-Glucuronide → D-glucuronate + Metronidazole  (periplasm)

117. Nisoldipine (M5) Glucuronide beta-glucuronidase  extracellular, periplasmatic (NSLDP_M5_GLC_GLCAASEepp)
   Water + Nisoldipine (M5) Glucuronide → D-glucuronate + proton + Nisoldipine (M5)  (periplasm)

118. Norverapamil Glucuronide beta-glucuronidase  extracellular, periplasmatic (NVERP_GLC_GLCAASEepp)
   Water + proton + Norverapamil Glucuronide → D-glucuronate + Norverapamil  (periplasm)

119. Nitrazepam Microbiota nitroreduction (NZP_NR)
   3 proton + 3 Nicotinamide adenine dinucleotide phosphate - reduced + Nitrazepam, Benzalin, Neozepam ⇌ 7-Amino Nitrozepam + 2 Water + 3 Nicotinamide adenine dinucleotide phosphate  (cytosol)
   Genes: 469593.3.3039.peg or 469593.3.4506.peg or 469593.3.78.peg

120. N-Hydroxylated Phenacetin Glucuronide beta-glucuronidase  extracellular, periplasmatic (N_OH_PHTN_GLC_GLCAASEepp)
   N-Hydroxylated Phenacetin Glucuronide + Water → N-Hydroxylated Phenacetin + D-glucuronate  (periplasm)

121. O-Desmethylepigalantamine Glucuronide beta-glucuronidase  extracellular, periplasmatic (ODSM_EGLTMN_GLC_GLCAASEepp)
   Water + O-Desmethylepigalantamine Glucuronide → D-glucuronate + O-Desmethylepigalantamine  (periplasm)

122. O-Desmethylgalantamine Glucuronide beta-glucuronidase  extracellular, periplasmatic (ODSM_GLTMN_GLC_GLCAASEepp)
   Water + O-Desmethylgalantamine Glucuronide → D-glucuronate + O-Desmethylgalantamine  (periplasm)

123. Etravarine Monohydroxylated Glucuronide (M7) beta-glucuronidase  extracellular, periplasmatic (OH_ETR_GLC_GLCAASEepp)
   Water + Etravarine Monohydroxylated Glucuronide (M7) → D-glucuronate + proton + Etravarine Monohydroxylated (M1, M2, M3)  (periplasm)

124. Phenobarbital O-Glucuronide beta-glucuronidase  extracellular, periplasmatic (OH_PBL_GLC_GLCAASEepp)
   Water + Phenobarbital O-Glucuronide → D-glucuronate + P-Hydroxyphenobarbital  (periplasm)

125. 3-(3-hydroxyphenyl)propionate glucuronide beta-glucuronidase  extracellular, periplasmatic (PHPPA_GLC_GLCAASEepp)
   Water + 3-(3-Hydroxyphenyl)Propionate Glucuronide → D-glucuronate + p-hydroxyphenylpropionic acid  (periplasm)

126. Phenacetin Glucuronide beta-glucuronidase  extracellular, periplasmatic (PHTN_GLC_GLCAASEepp)
   Water + Phenacetin Glucuronide → N-Hydroxylated Phenacetin + D-glucuronate  (periplasm)

127. Probenecid Acyl Beta-D-Glucuronide beta-glucuronidase  extracellular, periplasmatic (PROB_GLC_GLCAASEepp)
   Water + Probenecid Acyl Beta-D-Glucuronide → D-glucuronate + proton + Probenecid  (periplasm)

128. Prontosil Glucuronide beta-glucuronidase  extracellular, periplasmatic (PRONT_GLC_GLCAASEepp)
   Water + Prontosil Glucuronide → D-glucuronate + Prontosil  (periplasm)

129. Propranolol Glucuronide beta-glucuronidase  extracellular, periplasmatic (PROPL_GLC_GLCAASEepp)
   Water + Propranolol Glucuronide → D-glucuronate + Propranolol  (periplasm)

130. Paroxetine Mii Glucuronide beta-glucuronidase  extracellular, periplasmatic (PRX_MII_GLC_GLCAASEepp)
   Water + Paroxetine Mii Glucuronide → D-glucuronate + proton + Paroxetine Mii  (periplasm)

131. Paroxetine Mi Glucuronide beta-glucuronidase  extracellular, periplasmatic (PRX_MI_GLC_GLCAASEepp)
   Water + Paroxetine Mi Glucuronide → D-glucuronate + proton + Paroxetine Mi  (periplasm)

132. pitavastatin-glucuronide beta-glucuronidase  extracellular, periplasmatic (PTVSTGLUC_GLCAASEepp)
   2 Water + pitavastatin-glucuronide → 2 D-glucuronate + 2 proton + pitavastatin  (periplasm)

133. pravastatin glucuronide beta-glucuronidase  extracellular, periplasmatic (PVSGLUC_GLCAASEepp)
   Water + pravastatin glucuronide → D-glucuronate + pravastatin  (periplasm)

134. Pyrimidine-Nucleoside Phosphorylase (Brivudine) (PYNP_BRV)
   2 Brivudine + O2 + 2 hydrogenphosphate → 2 (E)-5-(2-Bromovinyl)Uracil + 2 alpha-D-Ribose 1-phosphate  (cytosol)
   Genes: 469593.3.1876_17.peg

135. Pyrimidine-Nucleoside Phosphorylase (Sorivudine) (PYNP_SRV)
   hydrogenphosphate + Sorivudine → (E)-5-(2-Bromovinyl)Uracil + alpha-D-Ribose 1-phosphate  (cytosol)
   Genes: 469593.3.1876_17.peg

136. Lactam N-Glucuronide Of R406 beta-glucuronidase  extracellular, periplasmatic (R406_GLC_GLCAASEepp)
   Water + Lactam N-Glucuronide Of R406 → D-glucuronate + proton + R406  (periplasm)

137. Glucuronide R529 beta-glucuronidase  extracellular, periplasmatic (R529_GLC_GLCAASEepp)
   Water + Glucuronide R529 → D-glucuronate + proton + R529  (periplasm)

138. Regorafenib-glucuronide beta-glucuronidase  extracellular, periplasmatic (REGFNB_GLC_GLCAASEepp)
   Water + regorafenib-N-ß-glucuronide → D-glucuronate + proton + Regorafenib  (periplasm)

139. Repaglinide Acyl-Beta-D-Glucuronide beta-glucuronidase  extracellular, periplasmatic (REP_GLC_GLCAASEepp)
   Water + Repaglinide Acyl-Beta-D-Glucuronide → D-glucuronate + proton + Repaglinide  (periplasm)

140. SKF 104557 Carbamyl Glucuronide beta-glucuronidase  extracellular, periplasmatic (RPN_104557_CB_GLC_GLCAASEepp)
   Water + SKF 104557 Carbamyl Glucuronide → Carbon dioxide + D-glucuronate + proton + SKF 104557 (N-Despropyl Ropinirole)  (periplasm)

141. SKF 96990 Glucuronide beta-glucuronidase  extracellular, periplasmatic (RPN_96990_GLC_GLCAASEepp)
   Water + SKF 96990 Glucuronide → D-glucuronate + SKF 96990  (periplasm)

142. SKF 89124 Glucuronide beta-glucuronidase  extracellular, periplasmatic (RPN_OH_GLC_GLCAASEepp)
   Water + SKF 89124 Glucuronide → D-glucuronate + Hydroxy Ropinirole  (periplasm)

143. rosuvastatin-glucuronide beta-glucuronidase  extracellular, periplasmatic (RSVGLUC_GLCAASEepp)
   2 Water + rosuvastatin-glucuronide → 2 D-glucuronate + 2 proton + rosuvastatin  (periplasm)

144. R-6-Hydroxywarfarin Glucuronate beta-glucuronidase  extracellular, periplasmatic (R_6OH_WARF_GLC_GLCAASEepp)
   R-6-Hydroxywarfarin Glucuronate + Water → R-6-Hydroxywarfarin + D-glucuronate + 2 proton  (periplasm)

145. R-7-Hydroxy Warfarin Glucuronate beta-glucuronidase  extracellular, periplasmatic (R_7OH_WARF_GLC_GLCAASEepp)
   R-7-Hydroxy Warfarin Glucuronate + Water → R-7-Hydroxywarfarin + D-glucuronate + 2 proton  (periplasm)

146. R-8-Hydroxywarfarin Glucuronate beta-glucuronidase  extracellular, periplasmatic (R_8OH_WARF_GLC_GLCAASEepp)
   R-8-Hydroxywarfarin Glucuronate + Water → R-8-Hydroxywarfarin + D-glucuronate + 2 proton  (periplasm)

147. SCH 488128 beta-glucuronidase  extracellular, periplasmatic (SCH_488128_GLCAASEepp)
   Water + SCH 488128 → Ezetimibe + D-glucuronate  (periplasm)

148. SCH 57871 Glucuronide beta-glucuronidase  extracellular, periplasmatic (SCH_57871_GLC_GLCAASEepp)
   Water + SCH 57871 Glucuronide → D-glucuronate + SCH 57871  (periplasm)

149. Nw 1689 Acyl Glucuronide beta-glucuronidase  extracellular, periplasmatic (SFND_1689_GLC_GLCAASEepp)
   Water + Nw 1689 Acyl Glucuronide → D-glucuronate + proton + Nw 1689 (N-Dealkylated Safinamide)  (periplasm)

150. Sulfathiazole Glucuronide beta-glucuronidase  extracellular, periplasmatic (SFTZ_GLC_GLCAASEepp)
   Water + Sulfathiazole Glucuronide → D-glucuronate + Sulfathiazole  (periplasm)

151. simvastatin-acyl-glucuronide beta-glucuronidase  extracellular, periplasmatic (SIMVGLUC_GLCAASEepp)
   Water + simvastatin-acyl-glucuronide → D-glucuronate + proton + simvastatin dihydroxy acid form  (periplasm)

152. 2-Sulfamoylacetylphenol Glucuronide beta-glucuronidase  extracellular, periplasmatic (SMAP_GLC_GLCAASEepp)
   Water + 2-Sulfamoylacetylphenol Glucuronide → D-glucuronate + proton + 2-Sulfamoylacetylphenol  (periplasm)

153. SN38 glucuronide beta-glucuronidase  extracellular, periplasmatic (SN38G_GLCAASEepp)
   Water + SN38 glucuronide → D-glucuronate + proton + SN-38  (periplasm)

154. Sulfinpyrazone Glucuronide beta-glucuronidase  extracellular, periplasmatic (SPZ_GLC_GLCAASEepp)
   Water + Sulfinpyrazone Glucuronide → D-glucuronate + Sulfinpyrazone  (periplasm)

155. Sulfinpyrazone Sulfone Glucuronide beta-glucuronidase  extracellular, periplasmatic (SPZ_SFN_GLC_GLCAASEepp)
   Water + Sulfinpyrazone Sulfone Glucuronide → D-glucuronate + Sulfinpyrazone Sulfone  (periplasm)

156. Sitagliptin M3 (Ether Glucuronide Conjugate Of A Hydroxylated Derivative) beta-glucuronidase  extracellular, periplasmatic (STG_M3_GLCAASEepp)
   Water + Sitagliptin M3 (Ether Glucuronide Conjugate Of A Hydroxylated Derivative) → D-glucuronate + Sitagliptin  (periplasm)

157. Sitagliptin M4 (N-Carbomyl Glucuronide Conjugate) beta-glucuronidase  extracellular, periplasmatic (STG_M4_GLCAASEepp)
   Water + proton + Sitagliptin M4 (N-Carbomyl Glucuronide Conjugate) → Carbon dioxide + D-glucuronate + Sitagliptin  (periplasm)

158. S-4-Hydroxywarfarin Glucuronate beta-glucuronidase  extracellular, periplasmatic (S_4OH_WARF_GLC_GLCAASEepp)
   S-4-Hydroxywarfarin Glucuronate + Water → S-4-Hydroxywarfarin + D-glucuronate + 2 proton  (periplasm)

159. S-6-Hydroxywarfarin Glucuronate beta-glucuronidase  extracellular, periplasmatic (S_6OH_WARF_GLC_GLCAASEepp)
   S-6-Hydroxywarfarin Glucuronate + Water → S-6-Hydroxywarfarin + D-glucuronate + 2 proton  (periplasm)

160. N-(2-Methyl-3-Chlorophenyl)-Anthranilic Acid beta-glucuronidase  extracellular, periplasmatic (TAT_GLCAASEepp)
   Water + N-(2-Methyl-3-Chlorophenyl)-Anthranilic Acid → D-glucuronate + proton + Tolfenamic Acid  (periplasm)

161. Troglitazone Glucuronide beta-glucuronidase  extracellular, periplasmatic (TGZ_GLC_GLCAASEepp)
   Water + Troglitazone Glucuronide → D-glucuronate + Troglitazone  (periplasm)

162. N-(2-Hydroxymethyl-3-Chlorophenyl)-Anthranilic Acid beta-glucuronidase  extracellular, periplasmatic (TLF_A_M1_GLCAASEepp)
   Water + N-(2-Hydroxymethyl-3-Chlorophenyl)-Anthranilic Acid → D-glucuronate + proton + Tolfenamic Acid 2  (periplasm)

163. N-(2-Hydroxymethyl-3-Chloro-4-Hydroxyphenyl)-Anthranilic Acid beta-glucuronidase  extracellular, periplasmatic (TLF_A_M2_GLCAASEepp)
   Water + N-(2-Hydroxymethyl-3-Chloro-4-Hydroxyphenyl)-Anthranilic Acid → D-glucuronate + proton + Tolfenamic Acid 2A  (periplasm)

164. N-(2-Formyl-3-Chlorophenyl) Anthranilic Acid beta-glucuronidase  extracellular, periplasmatic (TLF_A_M3_GLCAASEepp)
   Water + N-(2-Formyl-3-Chlorophenyl) Anthranilic Acid → D-glucuronate + proton + Tolfenamic Acid 3  (periplasm)

165. Tolfenamic Acid M4A beta-glucuronidase  extracellular, periplasmatic (TLF_A_M4A_GLCAASEepp)
   Water + Tolfenamic Acid M4A → D-glucuronate + proton + Tolfenamic Acid 1A  (periplasm)

166. N-(2-Methyl-3- Chloro-4-Hydroxyphenyl)-Anthranilic Acid beta-glucuronidase  extracellular, periplasmatic (TLF_A_M4_GLCAASEepp)
   Water + N-(2-Methyl-3- Chloro-4-Hydroxyphenyl)-Anthranilic Acid → D-glucuronate + proton + Tolfenamic Acid 1A  (periplasm)

167. Tolfenamic Acid M5A beta-glucuronidase  extracellular, periplasmatic (TLF_A_M5A_GLCAASEepp)
   Water + Tolfenamic Acid M5A → D-glucuronate + Tolfenamic Acid 1B  (periplasm)

168. Tolfenamic Acid M5B beta-glucuronidase  extracellular, periplasmatic (TLF_A_M5B_GLCAASEepp)
   Water + Tolfenamic Acid M5B → D-glucuronate + N-(2-Methyl-3-Chloro-5-Hydroxyphenyl)-Anthranilic Acid  (periplasm)

169. N-(2-Methyl-3-Chloro-5-Hydroxyphenyl)-Anthranilic Acid beta-glucuronidase  extracellular, periplasmatic (TLF_A_M5_GLCAASEepp)
   Water + N-(2-Methyl-3-Chloro-5-Hydroxyphenyl)-Anthranilic Acid → D-glucuronate + proton + Tolfenamic Acid 1B  (periplasm)

170. N-(2-Carboxy-3-Chlorophenyl)-Anthranilic Acid beta-glucuronidase  extracellular, periplasmatic (TLF_A_M6_GLCAASEepp)
   Water + N-(2-Carboxy-3-Chlorophenyl)-Anthranilic Acid → D-glucuronate + proton + Tolfenamic Acid 4  (periplasm)

171. N-(2-Methyl-3-Chloro-4-Metoxyphenyl)-Anthranilic Acid beta-glucuronidase  extracellular, periplasmatic (TLF_A_M9_GLCAASEepp)
   Water + N-(2-Methyl-3-Chloro-4-Metoxyphenyl)-Anthranilic Acid → D-glucuronate + proton + Tolfenamic Acid 1X  (periplasm)

172. Telmisartan Glucuronide beta-glucuronidase  extracellular, periplasmatic (TLMS_GLC_GLCAASEepp)
   Water + Telmisartan Glucuronide → D-glucuronate + proton + Telmisartan  (periplasm)

173. Tolcapone N-Acetyl Amino Glucuronide beta-glucuronidase  extracellular, periplasmatic (TOLCP_AC_GLC_GLCAASEepp)
   Water + Tolcapone N-Acetyl Amino Glucuronide → D-glucuronate + Tolcapone N-Acetyl Amino Metabolite  (periplasm)

174. Tolcapone Amine Glucuronide beta-glucuronidase  extracellular, periplasmatic (TOLCP_AM_GLC_GLCAASEepp)
   Water + Tolcapone Amine Glucuronide → D-glucuronate + Tolcapone Amine Derivative  (periplasm)

175. Tolcapone 3-Beta-D-Glucuronide beta-glucuronidase  extracellular, periplasmatic (TOLCP_GLC_GLCAASEepp)
   Water + Tolcapone 3-Beta-D-Glucuronide → D-glucuronate + Tolcapone  (periplasm)

176. Tempol 1-O-Glucuronide And 4-O-Glucoside beta-glucuronidase  extracellular, periplasmatic (TPNO_1GLC_4G_GLCAASEepp)
   Water + Tempol 1-O-Glucuronide And 4-O-Glucoside → D-glucuronate + proton + Tempol 4-O-Glucoside  (periplasm)

177. Tempol 4-O-Glucuronide beta-glucuronidase  extracellular, periplasmatic (TPNO_4GLC_GLCAASEepp)
   Water + Tempol 4-O-Glucuronide → D-glucuronate + proton + Tempol Hydroxylamine  (periplasm)

178. thiomethyl-sulphoxide-acetaminophen-glucuronide beta-glucuronidase  extracellular, periplasmatic (TSACMGLUC_GLCAASEepp)
   Water + thiomethyl-sulphoxide-acetaminophen-glucuronide → D-glucuronate + thiomethyl-sulphoxide-conjugate-acetaminophen  (periplasm)

179. Eltrombopag M3 (Glucuronide Conjugate) beta-glucuronidase  extracellular, periplasmatic (ELTR_M3_GLCAASEepp)
   2 S-Adenosyl-L-homocysteine [cytosol] + Eltrombopag M3 (Glucuronide Conjugate) [periplasm] + 4 proton [cytosol] + 2 Nicotinamide adenine dinucleotide - reduced [cytosol] → 2 S-Adenosyl-L-methionine [cytosol] + D-glucuronate [periplasm] + 2 Nicotinamide adenine dinucleotide [cytosol] + Sb-611855 (Intermediate Of M3) [periplasm]

180. glucuronide-conjugate of 3-methoxy-acetaminophen beta-glucuronidase  extracellular, periplasmatic (GLC3MEACP_GLCAASEepp)
   S-Adenosyl-L-methionine [cytosol] + glucuronide-conjugate of 3-methoxy-acetaminophen [periplasm] + Water [periplasm] → 3-methoxy-acetaminophen [periplasm] + S-Adenosyl-L-homocysteine [cytosol] + D-glucuronate [periplasm] + proton [periplasm]